Peptidoglycan biosynthesis in an organism or community that the file does not name
Subsystem of Automatically generated from KEGG database (eljungqvist/eciGEL), a genome-scale metabolic model of an organism or community that the file does not name. It holds 10 reactions and 5 genes.

1. undecaprenyl-diphosphate phosphohydrolase, EC 3.6.1.27
   H2O + di-trans,poly-cis-Undecaprenyl diphosphate + 1.65113 prot_AKU26931.1 => Orthophosphate + H+ + di-trans,poly-cis-Undecaprenyl phosphate  (cytosol)
   Genes: IB49_11345
   Note: Included by getKEGGModelForOrganism (using HMMs)

2. UDPMurAc(oyl-L-Ala-D-gamma-Glu-L-Lys-D-Ala-D-Ala):undecaprenyl-phosphate phospho-N-acetylmuramoyl-pentapeptide-transferase, EC 2.7.8.13
   UDPMurNAc(oyl-L-Ala-D-gamma-Glu-L-Lys-D-Ala-D-Ala) + di-trans,poly-cis-Undecaprenyl phosphate + 0.873432 prot_AKU27622.1 => UMP + MurAc(oyl-L-Ala-D-gamma-Glu-L-Lys-D-Ala-D-Ala)-diphospho-undecaprenol  (cytosol)
   Genes: IB49_15855
   Note: Included by getKEGGModelForOrganism (using HMMs)

3. UDPMurAc(oyl-L-Ala-D-gamma-Glu-L-Lys-D-Ala-D-Ala):undecaprenyl-phosphate phospho-N-acetylmuramoyl-pentapeptide-transferase (reversible), EC 2.7.8.13
   UMP + MurAc(oyl-L-Ala-D-gamma-Glu-L-Lys-D-Ala-D-Ala)-diphospho-undecaprenol + 1.28199 prot_AKU27622.1 => UDPMurNAc(oyl-L-Ala-D-gamma-Glu-L-Lys-D-Ala-D-Ala) + di-trans,poly-cis-Undecaprenyl phosphate  (cytosol)
   Genes: IB49_15855
   Note: Included by getKEGGModelForOrganism (using HMMs)

4. UDP-N-acetylmuramoyl-L-alanyl-gamma-D-glutamyl-meso-2,6-diaminopimeloyl-D-alanyl-D-alanine:undecaprenyl-phosphate phospho-N-acetylmuramoyl-pentapeptide-transferase, EC 2.7.8.13
   UDP-N-acetylmuramoyl-L-alanyl-D-glutamyl-6-carboxy-L-lysyl-D-alanyl-D-alanine + di-trans,poly-cis-Undecaprenyl phosphate + 1.55051 prot_AKU27622.1 => UMP + Undecaprenyl-diphospho-N-acetylmuramoyl-L-alanyl-D-glutamyl-meso-2,6-diaminopimeloyl-D-alanyl-D-alanine  (cytosol)
   Genes: IB49_15855
   Note: Included by getKEGGModelForOrganism (using HMMs)

5. UDP-N-acetylmuramoyl-L-alanyl-gamma-D-glutamyl-meso-2,6-diaminopimeloyl-D-alanyl-D-alanine:undecaprenyl-phosphate phospho-N-acetylmuramoyl-pentapeptide-transferase (reversible), EC 2.7.8.13
   UMP + Undecaprenyl-diphospho-N-acetylmuramoyl-L-alanyl-D-glutamyl-meso-2,6-diaminopimeloyl-D-alanyl-D-alanine + 1.67086 prot_AKU27622.1 => UDP-N-acetylmuramoyl-L-alanyl-D-glutamyl-6-carboxy-L-lysyl-D-alanyl-D-alanine + di-trans,poly-cis-Undecaprenyl phosphate  (cytosol)
   Genes: IB49_15855
   Note: Included by getKEGGModelForOrganism (using HMMs)

6. UDP-N-acetyl-D-glucosamine:undecaprenyl-diphospho-N-acetylmuramoyl-L-alanyl-gamma-D-glutamyl-meso-2,6-diaminopimeloyl-D-alanyl-D-alanine 4-beta-N-acetylglucosaminlytransferase, EC 2.4.1.227
   UDP-N-acetyl-alpha-D-glucosamine + Undecaprenyl-diphospho-N-acetylmuramoyl-L-alanyl-D-glutamyl-meso-2,6-diaminopimeloyl-D-alanyl-D-alanine + 0.227606 prot_AKU26932.1 => UDP + H+ + Undecaprenyl-diphospho-N-acetylmuramoyl-(N-acetylglucosamine)-L-alanyl-D-glutamyl-meso-2,6-diaminopimeloyl-D-alanyl-D-alanine  (cytosol)
   Genes: IB49_11355
   Note: Included by getKEGGModelForOrganism (using HMMs)

7. UDP-N-acetyl-D-glucosamine:N-acetyl-alpha-D-muramyl(oyl-L-Ala-gamma-D-Glu-L-Lys-D-Ala-D-Ala)-diphosphoundecaprenol 4-beta-N-acetylglucosaminlytransferase, EC 2.4.1.227
   UDP-N-acetyl-alpha-D-glucosamine + MurAc(oyl-L-Ala-D-gamma-Glu-L-Lys-D-Ala-D-Ala)-diphospho-undecaprenol + 0.128024 prot_AKU26932.1 => UDP + 2 H+ + Undecaprenyl-diphospho-N-acetylmuramoyl-(N-acetylglucosamine)-L-alanyl-gamma-D-glutamyl-L-lysyl-D-alanyl-D-alanine  (cytosol)
   Genes: IB49_11355
   Note: Included by getKEGGModelForOrganism (using HMMs)

8. undecaprenyl-diphosphate phosphohydrolase, EC 3.6.1.27
   H2O + di-trans,poly-cis-Undecaprenyl diphosphate + 0.541489 prot_AKU27889.1 => Orthophosphate + H+ + di-trans,poly-cis-Undecaprenyl phosphate  (cytosol)
   Genes: IB49_17550
   Note: Included by getKEGGModelForOrganism (using HMMs)

9. UDP-N-acetylmuramoyl-L-alanyl-D-glutamate:L-lysine gamma-ligase (ADP-forming);, EC 6.3.2.7
   ATP + L-Lysine + UDP-N-acetylmuramoyl-L-alanyl-D-glutamate + 0.556508 prot_AKU27620.1 => ADP + Orthophosphate + UDP-N-acetylmuramoyl-L-alanyl-gamma-D-glutamyl-L-lysine  (cytosol)
   Genes: IB49_15845
   Note: Included by getKEGGModelForOrganism (using HMMs)

10. UDP-N-acetylmuramoyl-L-alanyl-D-glutamate:L-lysine gamma-ligase (ADP-forming); (reversible), EC 6.3.2.7
   ADP + Orthophosphate + UDP-N-acetylmuramoyl-L-alanyl-gamma-D-glutamyl-L-lysine + 0.41668 prot_AKU27620.1 => ATP + L-Lysine + UDP-N-acetylmuramoyl-L-alanyl-D-glutamate  (cytosol)
   Genes: IB49_15845
   Note: Included by getKEGGModelForOrganism (using HMMs)

Genes: IB49_15845, IB49_11355, IB49_11345, IB49_17550, IB49_15855